AGORA2 Enterococcus faecalis ATCC 29200: Galactose metabolism
Organism: Enterococcus faecalis ATCC 29200
13 reactions and 25 genes.

1. 6-phospho-beta-galactosidase (6PGALSZ), EC 3.2.1.85
   H2O + Lactose 6-phosphate <=> 6-Phospho-D-galactose + D-glucose  (cytosol)

2. 6-phospho-beta-galactosidase (6PGALSZ2i), EC 3.2.1.85
   H2O + Lactose 6-phosphate <=> 6-Phospho-D-galactose + beta D-glucose  (cytosol)
   Genes: WP_002290548.1 or UMK_RS06485

3. galactose-6-phosphate isomerase (GAL6PI), EC 5.3.1.26
   6-Phospho-D-galactose <=> D-Tagatose 6-phosphate  (cytosol)
   Genes: UMK_RS06455 or UMK_RS06460

4. 3-Ketolactose galactohydrolase (KLGH)
   3-Ketolactose + H2O <=> 3-Keto-beta-D-galactose + beta D-glucose  (cytosol)
   Genes: WP_033591507.1 or UMK_RS12575 or WP_002357247.1

5. 2-dehydro-3-deoxy-6-phosphogalactonate aldolase (DDPGALA), EC 4.1.2.21
   2-Dehydro-3-deoxy-D-galactonate 6-phosphate <=> Glyceraldehyde 3-phosphate + Pyruvate  (cytosol)
   Genes: UMK_RS18040 or WP_002354733.1

6. Tagatose-bisphosphate aldolase (TGBPA), EC 4.1.2.40
   D-Tagatose 1,6-biphosphate <=> Dihydroxyacetone phosphate + Glyceraldehyde 3-phosphate  (cytosol)
   Genes: UMK_RS06470 or UMK_RS12585 or UMK_RS07390

7. galactonate dehydratase (GALCTND), EC 4.2.1.6
   D-Galactonate => 2-Dehydro-3-deoxy-D-galactonate + H2O  (cytosol)
   Genes: WP_002331205.1 or WP_002331205.1

8. b-galactosidase (LACZ), EC 3.2.1.23
   H2O + Lactose => D-Galactose + D-glucose  (cytosol)
   Genes: (WP_033591507.1 or UMK_RS12575 or WP_002357247.1) or (WP_033591507.1 or UMK_RS12575 or WP_002357247.1)

9. Galactokinase (GALK), EC 2.7.1.6
   ATP + D-Galactose => ADP + D-galactopyranose 1-phosphate + H+  (cytosol)
   Genes: UMK_RS09295 or WP_002382009.1

10. Galactose-1-Phosphate Uridylyltransferase (GALT), EC 2.7.7.10, 2.7.7.64
   D-galactopyranose 1-phosphate + H+ + UTP <=> Diphosphate + UDP-D-galactose(2-)  (cytosol)
   Genes: UMK_RS15860 or WP_002380784.1 or UMK_RS09305 or WP_002386023.1

11. UDPglucose 4-Epimerase (UDPG4E), EC 5.1.3.2
   UDPglucose <=> UDP-D-galactose(2-)  (cytosol)
   Genes: UMK_RS15865 or UMK_RS09300 or UMK_RS07125 or UMK_RS13670

12. UDPglucose-Hexose-1-Phosphate Uridylyltransferase (UGLT), EC 2.7.7.12
   D-galactopyranose 1-phosphate + UDPglucose <=> D-Glucose 1-phosphate + UDP-D-galactose(2-)  (cytosol)

13. UTP-Glucose-1-Phosphate Uridylyltransferase (GALU), EC 2.7.7.9
   D-Glucose 1-phosphate + H+ + UTP <=> Diphosphate + UDPglucose  (cytosol)
   Genes: WP_002357314.1 or UMK_RS12300

Genes: WP_002290548.1, UMK_RS06485, UMK_RS18040, WP_002354733.1, UMK_RS06455, UMK_RS06460, WP_002331205.1, UMK_RS09295, WP_002382009.1, UMK_RS15860, WP_002380784.1, UMK_RS09305, WP_002386023.1, WP_002357314.1, UMK_RS12300, WP_033591507.1, UMK_RS12575, WP_002357247.1, UMK_RS06470, UMK_RS12585, UMK_RS07390, UMK_RS15865, UMK_RS09300, UMK_RS07125, UMK_RS13670